Exchange and demand reactions in Streptococcus salivarius
Subsystem of 1304.1551 (emmamglass/ProbioticsAndWomensHealth), a genome-scale metabolic model of Streptococcus salivarius. It holds 49 reactions.

Boundary reactions, extracellular, both ways: Na+; L-Phenylalanine; Cl-; Thyminose; Sulfate; Riboflavin; L-Histidine; Inosine; Pyridoxol; Co2+; Deoxyuridine; L-Tryptophan; Fe2+; L-Tyrosine; L-Valine; Ca2+; K+; L-Methionine; L-Proline; L-Glutamate; PAN; Mg; Nicotinamide; BIOT; Phosphate; Nitrate; Thiamin; Mn2+; L-Leucine; Trithionate; Folate; H2O; Glucose-1-phosphate; H+; Menaquinol 8; Nitrite; L-Alanine; L-Arginine; L-Asparagine; L-Aspartate; L-Cysteine; L-Glutamine; Glycine; L-Isoleucine; L-Lysine; L-Serine; L-Threonine; D-Glucose.

Boundary reactions, cytosol, leaves the system: Biomass.